# Cardiolipin Biosynthesis CL(a-13:0/i-12:0/i-17:0/i-21:0)[rac] (PW381628)

Organism: Homo sapiens
Category: Metabolic

## Summary
Cardiolipin (CL) is an important component of the inner mitochondrial membrane where it constitutes about 20% of the total lipid composition. It is essential for the optimal function of numerous enzymes that are involved in mitochondrial energy metabolism (Wikipedia). Cardiolipin biosynthesis occurs mainly in the mitochondria, but there also exists an alternative synthesis route for CDP-diacylglycerol that takes place in the endoplasmic reticulum. This second route may supplement this pathway. All membrane-localized enzymes are coloured dark green in the image. First, dihydroxyacetone phosphate (or glycerone phosphate) from glycolysis is used by the cytosolic enzyme glycerol-3-phosphate dehydrogenase [NAD(+)] to synthesize sn-glycerol 3-phosphate. Second, the mitochondrial outer membrane enzyme glycerol-3-phosphate acyltransferase esterifies an acyl-group to the sn-1 position of sn-glycerol 3-phosphate to form 1-acyl-sn-glycerol 3-phosphate (lysophosphatidic acid or LPA). Third, the enzyme 1-acyl-sn-glycerol-3-phosphate acyltransferase converts LPA into phosphatidic acid (PA or 1,2-diacyl-sn-glycerol 3-phosphate) by esterifying an acyl-group to the sn-2 position of the glycerol backbone. PA is then transferred to the inner mitochondrial membrane to continue cardiolipin synthesis. Fourth, magnesium-dependent phosphatidate cytidylyltransferase catalyzes the conversion of PA into CDP-diacylglycerol. Fifth, CDP-diacylglycerol--glycerol-3-phosphate 3-phosphatidyltransferase synthesizes phosphatidylglycerophosphate (PGP). Sixth, phosphatidylglycerophosphatase and protein-tyrosine phosphatase dephosphorylates PGP to form phosphatidylglycerol (PG). Last, cardiolipin synthase catalyzes the synthesis of cardiolipin by transferring a phosphatidyl group from a second CDP-diacylglycerol to PG. It requires a divalent metal cation cofactor.

## Reactions among these elements
1. Dihydroxyacetone phosphate + NADH => Glycerol 3-phosphate + NAD; enzyme: Glycerol-3-phosphate dehydrogenase [NAD(+)], cytoplasmic (GPD1)
2. Anteisotridecanoyl-CoA + Glycerol 3-phosphate => Coenzyme A + LysoPA(a-13:0/0:0); enzyme: Glycerol-3-phosphate acyltransferase (GPAM)
3. LysoPA(a-13:0/0:0) + Isododecanoyl-CoA => PA(a-13:0/i-12:0) + Coenzyme A; enzyme: 1-Acyl-sn-glycerol-3-phosphate acyltransferase epsilon (AGPAT5)
4. Cytidine triphosphate + PA(a-13:0/i-12:0) => Pyrophosphate + CDP-DG(a-13:0/i-12:0); enzyme: Phosphatidate cytidylyltransferase 2 (CDS2)
5. CDP-DG(a-13:0/i-12:0) + Glycerol 3-phosphate => PGP(a-13:0/i-12:0) + Cytidine monophosphate; enzyme: CDP-diacylglycerol--glycerol-3-phosphate 3-phosphatidyltransferase, mitochondrial (PGS1)

## Proteins
Glycerol-3-phosphate dehydrogenase [NAD(+)], cytoplasmic (GPD1, P21695); 1-Acyl-sn-glycerol-3-phosphate acyltransferase epsilon (AGPAT5, Q9NUQ2); Phosphatidate cytidylyltransferase 2 (CDS2, O95674); CDP-diacylglycerol--glycerol-3-phosphate 3-phosphatidyltransferase, mitochondrial (PGS1, Q32NB8); Phosphatidylglycerophosphatase and protein-tyrosine phosphatase 1 (PTPMT1, Q8WUK0); Cardiolipin synthase (CRLS1, Q9UJA2); Glycerol-3-phosphate acyltransferase

## Genes in the diagram
GPAM

## Metabolites
Anteisotridecanoyl-CoA; CDP-DG(a-13:0/i-12:0); CDP-DG(i-17:0/i-21:0); Coenzyme A; Cytidine monophosphate; Cytidine triphosphate; Dihydroxyacetone phosphate; Glycerol 3-phosphate; Hydrogen Ion; Isododecanoyl-CoA; LysoPA(a-13:0/0:0); NAD; NADH; PA(a-13:0/i-12:0); PG(16:0/16:0); PGP(a-13:0/i-12:0); Phosphate; Pyrophosphate; Water

## References
PMID 16678169, PMID 21173190, PMID 22409430, PMID 16460752